blankName (saracardoso/Metabolic_Models): Nucleotide metabolism
Organism: Homo sapiens
118 reactions and 159 genes.

reaction | equation | compartment | EC | gene rule | PMID
MAR03965 | dUDP + H2O => dUMP + H+ + Pi | cytosol | 3.6.1.23 | DUT | -
MAR03966 | ATP + H2O => AMP + H+ + PPi | mitochondria | 3.6.1.19 | ITPA | -
MAR03967 | CDP + GDP <=> CMP + GTP | cytosol | 2.7.4.14 | CMPK1 | -
MAR03968 | ADP + dUDP => ATP + dUMP | cytosol | 2.7.4.9 | DTYMK | - Closed in the default model.
MAR03999 | ADP + H2O => AMP + H+ + Pi | extracellular | 3.6.1.5 | ENTPD1 or ENTPD3 or ENTPD8 | 11278936 Closed in the default model.
MAR04024 | ADP + CDP <=> ATP + CMP | cytosol | 2.7.4.14, 2.7.4.25 | CMPK1 | 10462544, 11912132, 132087, 7581800, 8867780
MAR04026 | ADP + CDP <=> ATP + CMP | mitochondria | 2.7.4.14 | CMPK2 | 10462544, 11912132, 132087, 7581800, 8867780
MAR04054 | ATP + thymidine => ADP + dTMP + H+ | cytosol | 2.7.1.21 | TK1 | 1063125, 14519855, 3457791
MAR04061 | H2O + UTP => H+ + Pi + UDP | extracellular | 3.6.1.39, 3.6.1.5 | ENTPD1 or ENTPD3 or ENTPD8 | 15652174, 16752921, 17095758
MAR04083 | adenosine + ATP => ADP + AMP + H+ | mitochondria | - | ADK or DCK | -
MAR04136 | GTP + H2O => GDP + H+ + Pi | extracellular | 3.6.5.1, 3.6.5.2, 3.6.5.3, 3.6.5.4, 3.6.5.5, 3.6.5.6 | ENTPD2 or DNM2 or DNM1L or EEF1A2 or DNM1 or ENTPD1 or EFL1 or EEF1A1 or GFM2 or EEF2 or ENTPD3 or GFM1 or CANT1 or TUFM or ENTPD5 or ENTPD8 or ENTPD4 or ENTPD6 or DNM3 | 15652174, 16752921, 17095758
MAR04180 | ATP + cytidine => ADP + CMP + H+ | cytosol | 2.7.1.48 | UCK1 or UCK2 or UCKL1 | 132087, 64250 Closed in the default model.
MAR04185 | ATP + H+ + sulfate => adenylyl sulfate + PPi | cytosol | 2.7.7.4 | PAPSS1 or PAPSS2 | 10679223 Closed in the default model.
MAR04186 | adenylyl sulfate + ATP => ADP + H+ + PAPS | cytosol | 2.7.1.25 | PAPSS1 or PAPSS2 | 10679223, 11931637 Closed in the default model.
MAR04342 | H2O + IDP => H+ + IMP + Pi | extracellular | 3.6.1.5, 3.6.1.6 | ENTPD2 or ENTPD1 or ENTPD3 or CANT1 or ENTPD5 or ENTPD8 or ENTPD4 or ENTPD6 | 15652174, 16752921, 17095758 Closed in the default model.
MAR04344 | 5,6-Dihydrouracil + NAD+ => H+ + NADH + uracil | cytosol | 1.3.1.1 | - | 1260500 Closed in the default model.
MAR04680 | 2-deoxy-D-ribose-1-phosphate + uracil <=> deoxyuridine + Pi | cytosol | 2.4.2.3 | UPP2 or UPP1 | 14038100, 14156740, 6198074, 7838140
MAR04641 | ATP + deoxyuridine => ADP + dUMP + H+ | cytosol | 2.7.1.21 | TK1 | 1063125, 16630572, 3457791 Closed in the default model.
MAR04483 | ATP + thymidine => ADP + dTMP + H+ | mitochondria | 2.7.1.21 | TK2 | 1063125, 14519855, 3457791
MAR04516 | dCDP + H2O => dCMP + H+ + Pi | cytosol | 3.6.1.12 | DCTPP1 | 6121703
MAR04507 | dCMP + H2O => dUMP + NH3 | cytosol | 3.5.4.12 | DCTD | 8448179
MAR08450 | dCDP + dGDP <=> dCMP + dGTP | cytosol | 2.7.4.14 | CMPK1 | -
MAR08452 | 2 dCDP <=> dCMP + dCTP | cytosol | 2.7.4.14 | CMPK1 | -
MAR08454 | dADP + dCDP <=> dATP + dCMP | cytosol | 2.7.4.14 | CMPK1 | -
MAR07160 | 0.3 dATP + 0.2 dCTP + 0.2 dGTP + 0.3 dTTP => DNA + PPi | cytosol | 2.7.7.7 | (POLE4 and POLE3) or (POLD1 and POLD3 and POLD2 and POLD4) or (POLA2 and POLA1) or (POLA2 and POLD1 and POLD3 and POLE2 and POLA1 and POLD2 and POLE4 and POLE3 and POLD4 and POLE) or REV3L or POLQ or POLB or POLI or RFC5 or TENT4A or POLK or POLM or POLN or MYBBP1A or POLG or POLL or POLH or POLG2 | -
MAR07163 | DNA + H2O => 0.3 dAMP + 0.2 dCMP + 0.2 dGMP + 0.3 dTMP + H+ | cytosol | 3.1.11.2 | (RAD1 and RAD9A) or ATRIP or TREX2 or TREX1 | - Closed in the default model.
MAR08456 | dCDP + UDP <=> dCMP + UTP | cytosol | 2.7.4.14 | CMPK1 | -
MAR08463 | CDP + dCDP <=> CTP + dCMP | cytosol | 2.7.4.14 | CMPK1 | -
MAR07161 | 0.18 ATP + 0.3 CTP + 0.34 GTP + 0.18 UTP => PPi + RNA | cytosol | 2.7.7.6, 2.7.7.19, 2.7.7.52 | (POLR3G or POLR3GL) and (PAPOLA or PAPOLG or TENT2 or PAPOLB) and (TUT7 or TUT4 or TUT1) and POLR2J and POLR3B and POLR2B and POLR3E and POLR1H and POLR1A and POLR2E and POLRMT and POLR2F and POLR3H and POLR2C and POLR2I and MTPAP and POLR1B and POLR3F and POLR1E and POLR2D and POLR2K and POLR3A and POLR3K and POLR2H and POLR2G and POLR3D and POLR1C and POLR2L and POLR2A and POLR3C and POLR1D | - Closed in the default model.
MAR07164 | H2O + RNA => 0.18 AMP + 0.3 CMP + 0.34 GMP + H+ + 0.18 UMP | cytosol | 3.1.11.2 | (RAD1 and RAD9A) or ATRIP or TREX2 or TREX1 | - Closed in the default model.
MAR07863 | CDP + UDP <=> CTP + UMP | cytosol | 2.7.4.14 | CMPK1 | -
MAR08465 | 2 CDP <=> CMP + CTP | cytosol | 2.7.4.14 | CMPK1 | -
MAR07865 | 2 UDP <=> UMP + UTP | cytosol | 2.7.4.14 | CMPK1 | -
MAR07867 | GDP + UDP <=> GTP + UMP | cytosol | 2.7.4.14 | CMPK1 | -
MAR07869 | dADP + UDP <=> dATP + UMP | cytosol | 2.7.4.14 | CMPK1 | -
MAR08469 | CDP + dADP <=> CMP + dATP | cytosol | 2.7.4.14 | CMPK1 | -
MAR07871 | dCDP + UDP <=> dCTP + UMP | cytosol | 2.7.4.14 | CMPK1 | -
MAR08471 | CDP + dCDP <=> CMP + dCTP | cytosol | 2.7.4.14 | CMPK1 | -
MAR07873 | dGDP + UDP <=> dGTP + UMP | cytosol | 2.7.4.14 | CMPK1 | -
MAR08448 | CDP + dGDP <=> CMP + dGTP | cytosol | 2.7.4.14 | CMPK1 | -
MAR08467 | CDP + UDP <=> CMP + UTP | cytosol | 2.7.4.14 | CMPK1 | -
MAR04601 | ATP + deoxyguanosine => ADP + dGMP + H+ | mitochondria | 2.7.1.113 | DGUOK | 15748706
MAR04633 | ATP + deoxyadenosine => ADP + dAMP + H+ | cytosol | 2.7.1.76 | ADA | 11812127, 202960
MAR04806 | 10-formyl-THF + GAR => H+ + N-formyl-GAR + THF | cytosol | 2.1.2.2 | GART | 11381136, 4084560, 9265631
MAR05394 | guanosine + H2O => NH3 + xanthosine | cytosol | 3.5.4.15 | - | 10348987, 14725335 Closed in the default model.
MAR07162 | 0.18 ADP + 0.3 CDP + 0.34 GDP + 0.18 UDP => Pi + RNA | cytosol | 2.7.7.8 | (POLR3G or POLR3GL) and (PAPOLA or PAPOLG or TENT2 or PAPOLB) and (TUT7 or TUT4 or TUT1) and POLR2J and POLR3B and POLR2B and POLR3E and POLR1H and POLR1A and POLR2E and POLRMT and POLR2F and POLR3H and POLR2C and POLR2I and MTPAP and POLR1B and POLR3F and POLR1E and POLR2D and POLR2K and POLR3A and POLR3K and POLR2H and POLR2G and POLR3D and POLR1C and POLR2L and POLR2A and POLR3C and POLR1D | -
MAR07713 | AMP + H2O => adenosine + Pi | lysosome | 3.1.3.5 | NT5C2 or NT5C1A or NT5C3A or NT5C or NT5E or NT5C3B or NT5C1B or NT5M or NT5C1B-RDH14 | -
MAR07716 | H2O + UMP => Pi + uridine | lysosome | 3.1.3.5 | NT5C2 or NT5C1A or NT5C3A or NT5C or NT5E or NT5C3B or NT5C1B or NT5M or NT5C1B-RDH14 | -
MAR07721 | CMP + H2O => cytidine + Pi | lysosome | 3.1.3.5 | NT5C2 or NT5C1A or NT5C3A or NT5C or NT5E or NT5C3B or NT5C1B or NT5M or NT5C1B-RDH14 | -
MAR07725 | dTMP + H2O => Pi + thymidine | lysosome | 3.1.3.- | NT5C2 or NT5C1A or NT5C3A or NT5C or NT5E or NT5C3B or NT5C1B or NT5M or NT5C1B-RDH14 | -
MAR07728 | GMP + H2O => guanosine + Pi | lysosome | 3.1.3.5 | NT5C2 or NT5C1A or NT5C3A or NT5C or NT5E or NT5C3B or NT5C1B or NT5M or NT5C1B-RDH14 | -
MAR07800 | ADP + GDP <=> AMP + GTP | cytosol | 2.7.4.3 | AK5 | -
MAR07801 | ADP + GDP <=> AMP + GTP | mitochondria | 2.7.4.10 | AK3 | -
MAR07802 | 2 dADP => dAMP + dATP | cytosol | 2.7.4.3 | AK5 | - Closed in the default model.
MAR07866 | 2 UDP <=> UMP + UTP | nucleus | 2.7.4.14 | CMPK1 | -
MAR07864 | CDP + UDP <=> CTP + UMP | nucleus | 2.7.4.14 | CMPK1 | -
MAR07885 | ADP + CTP => ATP + CDP | nucleus | 2.7.4.6 | NME1-NME2 or NME1 or NME2 | - Closed in the default model.
MAR08449 | CDP + dGDP <=> CMP + dGTP | nucleus | 2.7.4.14 | CMPK1 | -
MAR07874 | dGDP + UDP <=> dGTP + UMP | nucleus | 2.7.4.14 | CMPK1 | -
MAR07888 | ADP + dGTP => ATP + dGDP | nucleus | 2.7.4.6 | NME1-NME2 or NME1 or NME2 | - Closed in the default model.
MAR08451 | dCDP + dGDP <=> dCMP + dGTP | nucleus | 2.7.4.14 | CMPK1 | -
MAR08453 | 2 dCDP <=> dCMP + dCTP | nucleus | 2.7.4.14 | CMPK1 | -
MAR08455 | dADP + dCDP <=> dATP + dCMP | nucleus | 2.7.4.14 | CMPK1 | -
MAR07870 | dADP + UDP <=> dATP + UMP | nucleus | 2.7.4.14 | CMPK1 | -
MAR07892 | ADP + dATP => ATP + dADP | nucleus | 2.7.4.6 | NME1-NME2 or NME1 or NME2 | - Closed in the default model.
MAR08470 | CDP + dADP <=> CMP + dATP | nucleus | 2.7.4.14 | CMPK1 | -
MAR07868 | GDP + UDP <=> GTP + UMP | nucleus | 2.7.4.14 | CMPK1 | -
MAR07872 | dCDP + UDP <=> dCTP + UMP | nucleus | 2.7.4.14 | CMPK1 | -
MAR07891 | ADP + dCTP => ATP + dCDP | nucleus | 2.7.4.6 | NME1-NME2 or NME1 or NME2 | - Closed in the default model.
MAR08457 | dCDP + UDP <=> dCMP + UTP | nucleus | 2.7.4.14 | CMPK1 | -
MAR08459 | ADP + dCDP <=> ATP + dCMP | nucleus | 2.7.4.14 | CMPK1 | -
MAR08460 | CDP + dCDP <=> CTP + dCMP | nucleus | 2.7.4.14 | CMPK1 | -
MAR08466 | 2 CDP <=> CMP + CTP | nucleus | 2.7.4.14 | CMPK1 | -
MAR08462 | dCDP + GDP <=> dCMP + GTP | nucleus | 2.7.4.14 | CMPK1 | -
MAR08478 | ADP + dCMP + H+ <=> ATP + deoxycytidine | nucleus | 2.7.1.74 | DCK | -
MAR08479 | dCMP + H+ + UDP <=> deoxycytidine + UTP | nucleus | 2.7.1.74 | DCK | -
MAR08480 | deoxycytidine + H2O => deoxyuridine + NH3 | nucleus | 3.5.4.5 | AICDA | - Closed in the default model.
MAR07884 | ADP + UTP => ATP + UDP | nucleus | 2.7.4.6 | NME1-NME2 or NME1 or NME2 | - Closed in the default model.
MAR08468 | CDP + UDP <=> CMP + UTP | nucleus | 2.7.4.14 | CMPK1 | -
MAR08472 | CDP + dCDP <=> CMP + dCTP | nucleus | 2.7.4.14 | CMPK1 | -
MAR07876 | ADP + UDP <=> ATP + UMP | nucleus | 2.7.4.14 | CMPK1 | -
MAR08458 | ADP + CDP <=> ATP + CMP | nucleus | 2.7.4.14 | CMPK1 | -
MAR08464 | CDP + GDP <=> CMP + GTP | nucleus | 2.7.4.14 | CMPK1 | -
MAR07875 | ADP + UDP <=> ATP + UMP | mitochondria | 2.7.4.14 | CMPK2 | -
MAR07717 | H2O + UMP => Pi + uridine | mitochondria | - | NT5C2 or NT5C1A or NT5C3A or NT5C or NT5E or NT5C3B or NT5C1B or NT5M or NT5C1B-RDH14 | -
MAR07878 | ADP + dITP => ATP + dIDP | cytosol | 2.7.4.6 | NME1-NME2 or NME3 or NME4 or NME5 or NME7 or NME6 or NME1 or NME2 | - Closed in the default model.
MAR07879 | dITP + H2O => dIMP + H+ + PPi | cytosol | 3.6.1.19 | ITPA | -
MAR07880 | dIMP + H2O => deoxyinosine + Pi | cytosol | 3.1.3.- | NT5C | -
MAR07881 | ADP + dITP => ATP + dIDP | nucleus | 2.7.4.6 | NME1-NME2 or NME1 or NME2 | - Closed in the default model.
MAR07882 | ADP + GTP => ATP + GDP | nucleus | 2.7.4.6 | NME1-NME2 or NME1 or NME2 | - Closed in the default model.
MAR07883 | ADP + UTP <=> ATP + UDP | mitochondria | 2.7.4.6 | NME1-NME2 or NME3 or NME4 or NME5 or NME7 or AK9 or NME6 or NME1 or NME2 | -
MAR07886 | ADP + dTTP <=> ATP + dTDP | mitochondria | 2.7.4.6 | NME1-NME2 or NME3 or NME4 or NME5 or NME7 or AK9 or NME6 or NME1 or NME2 | -
MAR07887 | ADP + dTTP => ATP + dTDP | nucleus | 2.7.4.6 | NME1-NME2 or NME1 or NME2 | - Closed in the default model.
MAR07889 | ADP + dUTP => ATP + dUDP | nucleus | 2.7.4.6 | NME1-NME2 or NME1 or NME2 | - Closed in the default model.
MAR07890 | ADP + dCTP <=> ATP + dCDP | mitochondria | 2.7.4.6 | NME1-NME2 or NME3 or NME4 or NME5 or NME7 or AK9 or NME6 or NME1 or NME2 | -
MAR07893 | ADP + ITP => ATP + IDP | nucleus | 2.7.4.6 | NME1-NME2 or NME1 or NME2 | - Closed in the default model.
MAR08083 | cGMP + H2O => GMP + H+ | nucleus | 3.1.4.35 | PDE4A or PDE8A or PDE6C or PDE4C or PDE10A or PDE8B or PDE4D or PDE1A or PDE1B or PDE11A or PDE6A or PDE6B or IL18BP or PDE5A or PDE6H or PDE3B or PDE1C or PDE6D or PDE9A or PDE7B or PDE3A or PDE4B or PDE6G or PDE2A or PDE7A | - Closed in the default model.
MAR08085 | cGMP + H2O => GMP + H+ | Golgi apparatus | 3.1.4.17 | PDE4A or PDE8A or PDE6C or PDE4C or PDE10A or PDE8B or PDE4D or PDE1A or PDE1B or PDE11A or PDE6A or PDE6B or IL18BP or PDE5A or PDE6H or PDE3B or PDE1C or PDE6D or PDE9A or PDE7B or PDE3A or PDE4B or PDE6G or PDE2A or PDE7A | - Closed in the default model.
MAR08087 | cAMP + H2O => AMP + H+ | Golgi apparatus | 3.1.4.17 | PDE4A or PDE8A or PDE6C or PDE4C or PDE10A or PDE8B or PDE4D or PDE1A or PDE1B or PDE11A or PDE6A or PDE6B or IL18BP or PDE5A or PDE6H or PDE3B or PDE1C or PDE6D or PDE9A or PDE7B or PDE3A or PDE4B or PDE6G or PDE2A or PDE7A | - Closed in the default model.
MAR08443 | ADP-glucose + H2O => AMP + glucose-1-phosphate + 2 H+ | cytosol | 3.6.1.13 | NUDT5 or ADPRM or NUDT9 | -
MAR08444 | ADP-mannose + H2O => AMP + 2 H+ + mannose-1-phosphate | cytosol | 3.6.1.13 | NUDT5 or ADPRM or NUDT9 | -
MAR08445 | ATP + cytidine => ADP + CMP + H+ | mitochondria | - | UCK1 or UCK2 or UCKL1 | -
MAR08446 | cytidine + H2O => NH3 + uridine | nucleus | 3.5.4.5 | AICDA | - Closed in the default model.
MAR08461 | dCDP + GDP => dCMP + GTP | cytosol | 2.7.4.3 | AK5 | - Closed in the default model.
MAR08473 | deoxyadenosine + H2O => deoxyinosine + NH3 | extracellular | 3.5.4.4 | ADA | -
MAR08474 | ATP + 2 H2O => AMP + 2 H+ + 2 Pi | extracellular | 3.6.1.5, 3.6.1.6, 3.6.1.42 | ENTPD2 or ENTPD1 or ENTPD3 or CANT1 or ENTPD5 or ENTPD8 or ENTPD4 or ENTPD6 | - Closed in the default model.
MAR08477 | ADP + dCMP + H+ <=> ATP + deoxycytidine | mitochondria | - | DCK | -
MAR08481 | dADP + dGDP => dATP + dGMP | mitochondria | - | - | - Closed in the default model.
MAR08482 | H+ + NADPH + oxidized thioredoxin => NADP+ + thioredoxin | mitochondria | 1.8.1.9 | TXNRD2 or TXNRD3 or TXNRD1 | - Closed in the default model.
MAR08483 | dUTP + H2O => dUMP + H+ + PPi | nucleus | 3.6.1.23 | DUT | -
MAR08485 | H2O + UDP => H+ + Pi + UMP | Golgi apparatus | 3.6.1.6 | CANT1 or ENTPD4 or ENTPD6 | -
MAR08486 | adenosine + Pi => adenine + ribose-1-phosphate | cytosol | 2.4.2.1 | PNP | - Closed in the default model.
MAR08487 | H2O + UMP => Pi + uridine | extracellular | 3.1.3.5 | NT5C3A or NT5E | -
MAR08488 | H2O + XTP => H+ + PPi + xanthosine-5-phosphate | cytosol | 3.6.1.19 | ITPA | -
MAR08489 | H2O + ITP => H+ + IMP + PPi | cytosol | 3.6.1.19 | ITPA | -
MAR04640 | ATP + dUMP => ADP + dUDP | mitochondria | 2.7.4.4, 2.7.4.9 | DTYMK | 13363863, 13363863 Closed in the default model.
MAR06625 | ATP + deoxyuridine => ADP + dUMP + H+ | mitochondria | 2.7.1.21 | TK2 | -
MAR06626 | dUMP + H2O => deoxyuridine + Pi | mitochondria | 3.1.3.- | NT5C or NT5M | -

Genes: DUT, ITPA, CMPK1, DTYMK, ENTPD1, ENTPD3, ENTPD8, CMPK2, TK1, ADK, DCK, ENTPD2, DNM2, DNM1L, EEF1A2, DNM1, EFL1, EEF1A1, GFM2, EEF2, GFM1, CANT1, TUFM, ENTPD5, ENTPD4, ENTPD6, DNM3, UCK1, UCK2, UCKL1, PAPSS1, PAPSS2, TK2, DCTD, DCTPP1, DGUOK, ADA, UPP2, UPP1, GART, NT5C, NT5M, POLE4, POLE3, POLD1, POLD3, POLD2, POLD4, POLA2, POLA1, POLE2, POLE, REV3L, POLQ, POLB, POLI, RFC5, TENT4A, POLK, POLM, POLN, MYBBP1A, POLG, POLL, POLH, POLG2, POLR3G, POLR3GL, PAPOLA, PAPOLG, TENT2, PAPOLB, TUT7, TUT4, TUT1, POLR2J, POLR3B, POLR2B, POLR3E, POLR1H, POLR1A, POLR2E, POLRMT, POLR2F, POLR3H, POLR2C, POLR2I, MTPAP, POLR1B, POLR3F, POLR1E, POLR2D, POLR2K, POLR3A, POLR3K, POLR2H, POLR2G, POLR3D, POLR1C, POLR2L, POLR2A, POLR3C, POLR1D, RAD1, RAD9A, ATRIP, TREX2, TREX1, NT5C2, NT5C1A, NT5C3A, NT5E, NT5C3B, NT5C1B, NT5C1B-RDH14, AK5, AK3, NME1-NME2, NME3, NME4, NME5, NME7, NME6, NME1, NME2, AK9, PDE4A, PDE8A, PDE6C, PDE4C, PDE10A, PDE8B, PDE4D, PDE1A, PDE1B, PDE11A, PDE6A, PDE6B, IL18BP, PDE5A, PDE6H, PDE3B, PDE1C, PDE6D, PDE9A, PDE7B, PDE3A, PDE4B, PDE6G, PDE2A, PDE7A, NUDT5, ADPRM, NUDT9, AICDA, TXNRD2, TXNRD3, TXNRD1, PNP